One subsystem of Path2Models BMID000000140635, a genome-scale metabolic model of Clostridium perfringens (strain 13 / Type A): 19 reactions and 9 genes.
The model assigns no subsystems; reactions are grouped by the KEGG pathway of their KEGG reaction, so a group may be only a fragment of its pathway. Arrows are two-way because the pipeline did not curate directions.

- H(+) + (6R)-5,10-methylenetetrahydrofolate + dUMP + NADPH <-> dTMP + NADP(+) + (6S)-5,6,7,8-tetrahydrofolate in the intracellular. 5,10-methylenetetrahydrofolate,NADPH:dUMP C-methyltransferase (EC 2.1.1.148), encoded by CPE2425.
- H(+) + dihydrofolate(2-) + NADPH <-> NADP(+) + (6S)-5,6,7,8-tetrahydrofolate in the intracellular. 5,6,7,8-tetrahydrofolate:NADP+ oxidoreductase (EC 1.5.1.3), encoded by CPE0044.
- H(+) + NADPH + folate <-> dihydrofolate(2-) + NADP(+) in the intracellular. dihydrofolate:NADP+ oxidoreductase (EC 1.5.1.3), encoded by CPE0044.
- H(+) + NADH(2-) + dihydrofolate(2-) <-> (6S)-5,6,7,8-tetrahydrofolate + NAD(+) in the intracellular. 5,6,7,8-tetrahydrofolate:NAD+ oxidoreductase (EC 1.5.1.3), encoded by CPE0044.
- H(+) + NADH(2-) + folate <-> dihydrofolate(2-) + NAD(+) in the intracellular. dihydrofolate:NAD+ oxidoreductase (EC 1.5.1.3), encoded by CPE0044.
- 2 H(+) + 2 NADH(2-) + folate <-> (6S)-5,6,7,8-tetrahydrofolate + 2 NAD(+) in the intracellular. 5,6,7,8-tetrahydrofolate:NAD+ oxidoreductase (EC 1.5.1.3), encoded by CPE0044.
- (6R)-5,10-methylenetetrahydrofolate + NAD(+) <-> NADH(2-) + (6R)-5,10-methenyltetrahydrofolate in the intracellular. 5,10-methylenetetrahydrofolate:NAD+ oxidoreductase (EC 1.5.1.15, 1.5.1.5), encoded by CPE1823.
- H2O + N(1)-(5-phospho-D-ribosyl)glycinamide(1-) + (6R)-5,10-methenyltetrahydrofolate <-> 2 H(+) + N(2)-formyl-N(1)-(5-phospho-D-ribosyl)glycinamide(2-) + (6S)-5,6,7,8-tetrahydrofolate in the intracellular. R04326 (EC 2.1.2.2), encoded by CPE0685.
- H(+) + N(2)-formyl-N(1)-(5-phospho-D-ribosyl)glycinamide(2-) + (6S)-5,6,7,8-tetrahydrofolate <-> 10-formyltetrahydrofolate(2-) + N(1)-(5-phospho-D-ribosyl)glycinamide(1-) in the intracellular. 10-Formyltetrahydrofolate:5'-phosphoribosylglycinamide formyltransferase (EC 2.1.2.2), encoded by CPE0685 or CPE0686 or CPE2469.
- 10-formyltetrahydrofolate(2-) + 5-amino-1-(5-phospho-D-ribosyl)imidazole-4-carboxamide(2-) <-> 5-formamido-1-(5-phospho-D-ribosyl)imidazole-4-carboxamide(2-) + (6S)-5,6,7,8-tetrahydrofolate in the intracellular. 10-Formyltetrahydrofolate:5'-phosphoribosyl-5-amino-4-imidazolecarboxamide formyltransferase (EC 2.1.2.3), encoded by CPE0686 or CPE0685 or CPE2469.
- (6R)-5,10-methylenetetrahydrofolate + H2O + glycine <-> L-serine + (6S)-5,6,7,8-tetrahydrofolate in the intracellular. 5,10-Methylenetetrahydrofolate:glycine hydroxymethyltransferase (EC 2.1.2.1), encoded by CPE1929.
- (6S)-5,6,7,8-tetrahydrofolate + N-formylmethionyl-tRNA(fMet) <-> 10-formyltetrahydrofolate(2-) + Met-tRNA(Met) in the intracellular. 10-Formyltetrahydrofolate:L-methionyl-tRNA N-formyltransferase (EC 2.1.2.9), encoded by CPE1743.
- H2O + (6R)-5,10-methenyltetrahydrofolate <-> H(+) + 10-formyltetrahydrofolate(2-) in the intracellular. 5,10-Methenyltetrahydrofolate 5-hydrolase (decyclizing) (EC 3.5.4.9, 6.3.4.3), encoded by CPE1823.
- ATP + formate + (6S)-5,6,7,8-tetrahydrofolate <-> 10-formyltetrahydrofolate(2-) + ADP + phosphate in the intracellular. Formate:tetrahydrofolate ligase (ADP-forming) (EC 3.5.4.9, 6.3.4.3), encoded by CPE2469 or CPE0685 or CPE0686.
- 2 H(+) + 2 NADPH + folate <-> 2 NADP(+) + (6S)-5,6,7,8-tetrahydrofolate in the intracellular. 5,6,7,8-tetrahydrofolate:NADP+ oxidoreductase (EC 1.5.1.3), encoded by CPE0044.
- (6R)-5,10-methylenetetrahydrofolate + NADP(+) <-> (6R)-5,10-methenyltetrahydrofolate + NADPH in the intracellular. 5,10-methylenetetrahydrofolate:NADP+ oxidoreductase (EC 1.5.1.5), encoded by CPE1823.
- H(+) + ATP + 5-Formyltetrahydrofolate <-> H(+) + (6R)-5,10-methenyltetrahydrofolate + ADP + phosphate in the intracellular. 5-Formyltetrahydrofolate cyclo-ligase (ADP-forming) (EC 6.3.3.2), encoded by CPE2324.
- D-alanine zwitterion + (6R)-5,10-methylenetetrahydrofolate + H2O <-> 2-methylserine zwitterion + (6S)-5,6,7,8-tetrahydrofolate in the intracellular. 5,10-Methylenetetrahydrofolate:D-alanine 2-hydroxymethyltransferase (EC 2.1.2.7), encoded by CPE1929.
- NH4(+) + dihydrolipoylprotein + (6R)-5,10-methylenetetrahydrofolate <-> (6S)-5,6,7,8-tetrahydrofolate + S(8)-aminomethyldihydrolipoylprotein in the intracellular. S-aminomethyldihydrolipoylprotein:(6S)-tetrahydrofolate aminomethyltransferase (ammonia-forming) (EC 2.1.2.10), encoded by CPE1929.

Subsystem: One carbon pool by folate